Organism: Saccharomyces cerevisiae S288C
Source: YMDB

Proteins:
Probable 1-acyl-sn-glycerol-3-phosphate acyltransferase (SLC1, YDL052C, P33333); Glycerol-3-phosphate O-acyltransferase 1 (GPT1, YBL011W, P32784); Glycerol-3-phosphate O-acyltransferase 2 (GPT2, YKR067W, P36148); Lysophospholipid acyltransferase (ALE1, YOR175C, Q08548); CDP-diacylglycerol--glycerol-3-phosphate 3-phosphatidyltransferase (PGS1, YCL004W, P25578); Phosphatidate cytidylyltransferase (CDS1, YBR029C, P38221); Cardiolipin synthase (CRD1, YDL142C, Q07560); Lipase 5 (TGL5, YOR081C, Q12043); Lipase 4 (TGL4, YKR089C, P36165); Phosphatidylglycerophosphatase GEP4, mitochondrial (GEP4, YHR100C, P38812); Taz1p (N1NWI7); Cld1p (N1P9W4); Mitochondrial distribution and morphology protein 35 (MDM35, YKL053C-A, O60200); Mitochondrial distribution and morphology protein 10 (MDM10, YAL010C, P18409); Maintenance of mitochondrial morphology protein 1 (MMM1, YLL006W, P41800); Mitochondrial distribution and morphology protein 34 (MDM34, YGL219C, P53083); Phosphatidate cytidylyltransferase, mitochondrial (TAM41, YGR046W, P53230); Protein UPS1, mitochondrial (UPS1, YLR193C, Q05776); Lysophosphatidic acid:oleoyl-CoA acyltransferase 1 (LOA1, YPR139C, Q06508); Mitochondrial distribution and morphology protein 12 (MDM12, YOL009C, Q92328)

Metabolites:
Coenzyme A; Glycerol 3-phosphate; Pyrophosphate; LPA(16:0/0:0); Cytidine triphosphate; Palmityl-CoA; Dihydroxyacetone phosphate; Cytidine monophosphate; NADPH; NADP; hexadec-2-enoyl-CoA; palmitoyl-CoA; hydron; water; phosphate; PA(16:0/16:1(9Z)); CL(14:0/16:0/20:1(11Z)/22:0); 1-MLCL(0:0/16:0/16:0/16:0); 2-MLCL(16:0/16:0/16:0/0:0); CDP-DG(14:0/16:0); CDP-DG(20:1(11Z)/22:0); PA(14:0/16:0); PGP(14:0/16:0); PG(14:0/16:0); Glycerone phosphate

Reactions of these enzymes among the pathway's metabolites:
1. PA(14:0/16:0) + Hydrogen Ion + Cytidine triphosphate => Pyrophosphate + CDP-DG(14:0/16:0); enzyme: Phosphatidate cytidylyltransferase (CDS1), Phosphatidate cytidylyltransferase, mitochondrial (TAM41)
2. CDP-DG(14:0/16:0) + Glycerol 3-phosphate => PGP(14:0/16:0) + Hydrogen Ion + Cytidine monophosphate; enzyme: CDP-diacylglycerol--glycerol-3-phosphate 3-phosphatidyltransferase (PGS1)
3. PGP(14:0/16:0) + Water => Phosphate + PG(14:0/16:0); enzyme: Phosphatidylglycerophosphatase GEP4, mitochondrial (GEP4)
4. PG(14:0/16:0) + CDP-DG(20:1(11Z)/22:0) => Cytidine monophosphate + Hydrogen Ion + CL(14:0/16:0/20:1(11Z)/22:0); enzyme: Cardiolipin synthase (CRD1)
5. CL(14:0/16:0/20:1(11Z)/22:0) => 1-MLCL(0:0/16:0/16:0/16:0); enzyme: Cld1p (N1P9W4)
6. 2-MLCL(16:0/16:0/16:0/0:0) => CL(14:0/16:0/20:1(11Z)/22:0); enzyme: Taz1p (N1NWI7)

Pathway: Cardiolipin Biosynthesis CL(14:0/16:0/20:1(11Z)/22:0) (PW009050)